One subsystem of AGORA2 Enterococcus faecalis ATCC 27275, a genome-scale metabolic model of Enterococcus faecalis ATCC 27275, version 2.01: 7 reactions and 2 genes.

1. Ferrochelatase, Cytosol
   Fe2+ + Protoporphyrin => 2 H+ + Protoheme  (cytosol)
   Genes: UO9_RS12720

2. glutamate-1-semialdehyde aminotransferase, EC 5.4.3.8
   L-Glutamate 1-semialdehyde <=> 5-Amino-4-oxopentanoate  (cytosol)

3. Porphobilinogen Synthase, EC 4.2.1.24
   2 5-Amino-4-oxopentanoate => 2 H2O + H+ + Porphobilinogen  (cytosol)

4. Hydroxymethylbilane Synthase, EC 2.5.1.61, 4.3.1.8
   H2O + 4 Porphobilinogen => Hydroxymethylbilane + 4 Ammonium  (cytosol)

5. Uroporphyrinogen-Iii Synthase, EC 4.2.1.75
   Hydroxymethylbilane => H2O + Uroporphyrinogen III  (cytosol)

6. Uroporphyrinogen Decarboxylase (Uroporphyrinogen Iii), EC 4.1.1.37
   4 H+ + Uroporphyrinogen III => 4 CO2 + Coproporphyrinogen III  (cytosol)

7. Coproporphyrinogen Oxidase (O2 Required), EC 1.3.3.3
   Coproporphyrinogen III + 2 H+ + O2 => 2 CO2 + 2 H2O + Protoporphyrinogen IX  (cytosol)
   Genes: UO9_RS09935

Genes: UO9_RS09935, UO9_RS12720

Subsystem: Heme synthesis